Complex Alcohol Metabolism in Saccharomyces cerevisiae S288C
Subsystem of Results_151012_glucose_0.25_iMM904_NADcorrected_1127_FTHFLm (tlawrence3/Tasmanian-Devil), a genome-scale metabolic model of Saccharomyces cerevisiae S288C. It holds 16 reactions and 16 genes.
The model file names no subsystems; reactions are grouped by the subsystem or pathway that their identifiers have in BiGG, VMH, KEGG or MetaCyc, so a group may be only a fragment of its pathway.

1. 3 Methyl 2 oxobutanoate decarboxylase (R_3MOBDC), EC 4.1.1.72
   3 Methyl 2 oxobutanoate + H → 2_methylpropanal + CO2  (cytosol)
   Genes: PDC5 or PDC1 or (PDC6 and PDC6)

2. Aldehyde dehydrogenase  isobutyl alcohol  NAD (R_ALCD23xi), EC 1.1.1.1
   2_methylpropanal + H + Nicotinamide adenine dinucleotide reduced → isobutyl_alcohol + NAD+  (cytosol)
   Genes: ADH4 or ADH5 or SFA1 or ADH1 or ADH2

3. Alcohol Acetyltransferase  isobutyl alcohol (R_OHACT4)
   Acetyl_CoA + isobutyl_alcohol → Coenzyme_A + isobutyl_acetate  (cytosol)
   Genes: ATF1 or ATF2

4. Isobutyl acetate hydrolyzing esterase (R_ACHLE2), EC 3.1
   H2O + isobutyl_acetate → Acetate + H + isobutyl_alcohol  (cytosol)
   Genes: IAH1

5. 3 Methyl 2 oxopentanoate decarboxylase (R_3MOPDC), EC 4.1.1.72
   S 3 Methyl 2 oxopentanoate + H → 2_methylbutyraldehyde + CO2  (cytosol)
   Genes: PDC1 or THI3 or PDC5 or PDC6 or ARO10

6. Aldehyde dehydrogenase  2 methylbutanol  NAD (R_ALCD22xi), EC 1.1.1.1, 1.1.1.2
   2_methylbutyraldehyde + H + Nicotinamide adenine dinucleotide reduced → 2 methyl 1 butanol + NAD+  (cytosol)
   Genes: ADH5 or ADH2 or SFA1 or ADH4 or ADH1

7. Alcohol Acetyltransferase  2 methylbutanol (R_OHACT3)
   2 methyl 1 butanol + Acetyl_CoA → 2 methylbutyl acetate + Coenzyme_A  (cytosol)
   Genes: ATF1 or ATF2

8. Aldehyde dehydrogenase  2 methylbutanol  NADP (R_ALCD22yi), EC 1.1.1.2, 1.1.1.21
   2_methylbutyraldehyde + H + Nicotinamide adenine dinucleotide phosphate reduced → 2 methyl 1 butanol + NADP+  (cytosol)
   Genes: YPR1 or ADH6 or CSG2

9. Aldehyde dehydrogenase  isoamyl alcohol  NAD (R_ALCD24xi), EC 1.1.1.1, 1.1.1.265
   3_Methylbutanal + H + Nicotinamide adenine dinucleotide reduced → Isoamyl_alcohol + NAD+  (cytosol)
   Genes: SFA1 or ADH4 or ADH2 or ADH1 or ADH5

10. Alcohol Acetyltransferase  isoamyl alcohol (R_OHACT2), EC 2.3.1.84
   Acetyl_CoA + Isoamyl_alcohol → Coenzyme_A + isoamyl_acetate  (cytosol)
   Genes: ATF1 or ATF2

11. Isoamyl acetate hydrolyzing esterase (R_ACHLE1), EC 3.1
   H2O + isoamyl_acetate → Acetate + H + Isoamyl_alcohol  (cytosol)
   Genes: IAH1

12. Aldehyde dehydrogenase  2 phenylethanol  NAD (R_ALCD25xi), EC 1.1.1.1, 1.1.1.90
   H + Nicotinamide adenine dinucleotide reduced + Phenylacetaldehyde → 2_phenylethanol + NAD+  (cytosol)
   Genes: ADH4 or ADH2 or SFA1 or ADH1 or ADH5

13. Alcohol Acetyltransferase  Phenylethanol alcohol (R_OHACT5), EC 2.3.1.224
   2_phenylethanol + Acetyl_CoA → Coenzyme_A + Phenethyl_acetate  (cytosol)
   Genes: ATF1 or ATF2

14. Aldehyde dehydrogenase  tryptophol  NAD (R_ALCD26xi), EC 1.1.1.190
   H + Indole 3 acetaldehyde + Nicotinamide adenine dinucleotide reduced → Indole 3 ethanol + NAD+  (cytosol)
   Genes: ADH4 or SFA1 or ADH2 or ADH5 or ADH1

15. Ethyl acetate hydrolyzing esterase (R_ACHLE3)
   Acetic_ester + H2O → Acetate + Ethanol + H  (cytosol)
   Genes: IAH1

16. Alcohol Acetyltransferase  ethanol (R_OHACT1)
   Acetyl_CoA + Ethanol → Acetic_ester + Coenzyme_A  (cytosol)
   Genes: ATF1 or ATF2

Genes: PDC5, PDC1, PDC6, THI3, ARO10, IAH1, ADH5, ADH2, SFA1, ADH4, ADH1, YPR1, ADH6, CSG2, ATF1, ATF2